SRR9275274.asm1 (Gibbons-Lab/2021_microbiome_course_data): Exchange and demand reactions
Organism: an organism or community that the file does not name
276 reactions.

Boundary reactions, cytosol, leaves the system: P-Cresol; 4-Hydroxy-benzyl alcohol; S-Adenosyl-4-methylthio-2-oxobutanoate; Siroheme.

Boundary reactions, extracellular space, both ways: (S)-Propane-1,2-diol; 2',3'-Cyclic AMP; 2',3'-Cyclic CMP; 2',3'-Cyclic GMP; 2',3'-Cyclic UMP; 2,5-diketo-D-gluconate; 2-Aminoethylphosphonate; 2-Dehydro-D-gluconate; N 2 methyl 3 5 dinitrophenyl 4 methyl 3 5 dinitroaniline; 2 methylpropanoic acid; 2-Phosphoglycolate; N N bis 3 5 dinitrotolyl amine; 3 AMP; 3 CMP; 3-Methylbutanoic acid; 3 methylbutanoic acid; 3 UMP; 4-Aminobutanoate; 4-Amino-5-hydroxymethyl-2-methylpyrimidine; 4-Hydroxybenzaldehyde; 4-Hydroxybenzoate; Trans 4 Hydroxy L proline; 4 Oxopentanoate; 5'-deoxyribose; 5-Methylcytosine; L-alanine-D-glutamate-meso-2,6-diaminoheptanedioate-D-alanine; L-alanine-D-glutamate-meso-2,6-diaminoheptanedioate; L-alanine-D-glutamate; L-alanine-L-glutamate; Alpha L Arabinan; L-Cysteate; 3 hydroxyheptanoic acid; 3 Hydroxy 7 phenylheptanoic acid; 3 Hydroxy 6 phenylhexanoic acid; 3 Hydroxy 8 phenyloctanoic acid; 3 Hydroxy 5 phenylpentanoic acic; 3 Hydroxypentanoic acid; 4-aminobenzoate-glutamate; Acetate; Acetoacetate; Acetaldehyde; N-Acetyl-D-glucosamine; N-Acetyl-L-glutamate; R Acetoin; Acetamide; Ala L asp L; Ala L glu L; Ala-L-Thr-L; D-Alanine; L-Alanine; Ala-Gln; Ala-His; Ala-Leu; L-alanylglycine; Alginate 5 units of D mannuronate completelly acetylated; Allantoin; N-Acetyl-D-glucosamine(anhydrous)N-Acetylmuramic acid; L-Arabinose; Alpha-L-Arabinan (3 subunits); L-Arginine; L-Asparagine; Arsenate; L-Aspartate; Biotin; Butyrate (n-C4:0); Benzoate; Calcium; L-Carnosine; Cellobiose; Cys Gly; Choline; Choline sulfate; Citrate; Chloride; Carboxymycobactin T (R=8 carbon, final carbon is carboxyl group); CO2; Carbon monoxide; Co2+; L-Carnitine; Copper; L-Cysteine; 2,3-dihydroxybenzoate; DAMP; Decanoate (n-C10:0); DCMP; DGMP; 4,5-dihydroxy-2,3-pentanedione; DIMP C10H12N4O7P; Deoxyribose; DTMP; DUMP; 1-deoxy-D-xylulose; Enterochelin; Ethanolamine; Ethanol; Formaldehyde; Fe2+; Iron (Fe3+); Fe(III)dicitrate; 2-3-dihydroxybenzoylserine trimer-Fe-III; Ferrypyoverdine P putida KT2440 specific; Fe-enterobactin; Folate; Formate; D-Fructose; L-Fucose; Fumarate; Sn-Glycero-3-phosphocholine; Glycerophosphoglycerol; Glycerophosphoserine; Beta D-Galactose; D-Galactose; D-Galactarate; D Galactarate; Galactitol; D-Galacturonate; Glycolaldehyde; D-Glucose; Glucomannan (n=4 repeat units, glc beta-1,4 man); Glucomannan (n=6 repeat units, glc beta-1,4 man); D-Glucuronate; L-Glutamine; L-Glutamate; Beta-1,3/1,4-glucan (Barley, n=4, Glc beta1->3,4 Glc); Beta-1,3/1,4-glucan (Barley, n=6, Glc beta1->3,4 Glc); Gly asn L; Gly asp L; Gly-Cys; Glycine; Gly-Gln; Gly glu L; Gly-Leu; Gly-Met; Gly-Phe; Gly pro L C7H12N2O3; Gly-Tyr; Glycine betaine; Glycerol 2-phosphate; Glycerol 3-phosphate; Glycerol; Glycine-glycine-glutamine tripeptide; Reduced glutathione; Guanine; Hydrogen; H2O; Hydrogen sulfide; H+; Hydroxylamine; Bicarbonate; L-Histidine.

Boundary reactions, extracellular space, both ways: Heptanoate; Hexanoate (n-C6:0); Hypoxanthine; Isobutyrate; Isobutanol; L-Isoleucine; Indole; Myo-Inositol; Iron bound extracellular staphyloferrin A; Iron bound extracellular staphyloferrin B; Potassium; L-Lactate; Lactose; L-Leucine; Laminaribiose; L-Lysine; Lysine-glutamine-glycine tripeptide; L-Lyxose; M-Xylene; D-Malate; L-Malate; Maltose; Maltohexaose; D-Mannose; 2(alpha-D-Mannosyl)-D-glycerate; Mannotetraose; Methanol; Met L ala L C8H16N2O3S; D-Methionine; L-Methionine; 1-O-methyl-Beta-D-glucuronate; L methionine R oxide; L Methionine S oxide; L-methionine-R-sulfoxide; L-Methionine Sulfoxide; Magnesium; Manganese; Molybdate; Methanesulfonate; Nitrogen; Ammonium; Nitrite; Nitrate; Nitric oxide; O2; Octadecenoate (n-C18:1); Octanoate (n-C8:0); Ornithine; Oxalate; P-methyltoluene; Phenylacetaldehyde; Phenylethyl alcohol; Phenethylamine; L-Phenylalanine; 7 Phenylheptanoic acid; 6 Phenylhexanoic acid; Protoheme; 8 Phenyloctanoic acid; 5 phenylvaleric acid; Phosphate; Pimelate; Propionate (n-C3:0); Propanoyl phosphate; Diphosphate; 1-Propanol; L-Proline; L-Prolinylglycine; O-Phospho-L-serine; Pentanoate; Putrescine; Pyoverdine P putida specific; Pyruvate; Alpha-D-Ribose 5-phosphate; Raffinose; D-Ribose; Riboflavin C17H20N4O6; L-Rhamnose; Sulfur; Salicylate; Salmochelin-S2-Fe-III; Salmochelin-S4; Salmochelin-S4-Fe-III; Salmochelin-SX; D-Sorbitol; Selenate; D-Serine; L-Serine; Serine-glutamine-glycine tripeptide; Siroheme; Selenite; Sulfite; Sulfate; Spermidine; Staphyloferrin A; Staphyloferrin B; Succinate; Sucrose; D-tartrate; Taurine; Thiamin; L-Threonine; L-Threonine O-3-phosphate; Thymine; Trimethylamine; 2 4 6 Trinitrotoluene; Toluene; Trehalose; L-Tryptophan; Thiosulfate; L-Tyrosine; Undecaprenyl diphosphate; Undecaprenyl phosphate; UDPglucose; Uracil; Urea; L-Valine; Xanthosine 5'-phosphate; Xylotriose; D-Xylose; Xylan (4 backbone units, 1 glcur side chain); Xylobiose; Zinc.